Path2Models BMID000000142379: Pantothenate and CoA biosynthesis
Organism: Pan paniscus
17 reactions and 19 genes.
The model assigns no subsystems; reactions are grouped by the KEGG pathway of their KEGG reaction, so a group may be only a fragment of its pathway. Arrows are two-way because the pipeline did not curate directions.

reaction | equation | compartment | EC | gene rule | PMID
MNXR1810_i: 5,6-Dihydrouracil:NADP+ oxidoreductase | H(+) + uracil + NADPH ⇌ NADP(+) + 5,6-dihydrouracil | intracellular | 1.3.1.1, 1.3.1.2 | DPYD | -
MNXR1580_i: 5,6-Dihydrouracil amidohydrolase | H2O + 5,6-dihydrouracil ⇌ H(+) + N-carbamoyl-beta-alaninate | intracellular | 3.5.2.2 | DPYS | -
MNXR5290_i: N-Carbamoyl-beta-alanine amidohydrolase | 2 H(+) + H2O + N-carbamoyl-beta-alaninate ⇌ CO(2) + beta-alanine zwitterion + NH4(+) | intracellular | 3.5.1.6 | UPB1 | -
MNXR855_i: L-aspartate 1-carboxy-lyase (beta-alanine-forming) | H(+) + L-aspartate(1-) ⇌ CO(2) + beta-alanine zwitterion | intracellular | 4.1.1.11, 4.1.1.15 | GAD1 or GAD2 | -
MNXR4382_i: N-[(R)-4'-Phosphopantothenoyl]-L-cysteine carboxy-lyase | H(+) + N-[(R)-4-phosphonatopantothenoyl]-L-cysteinate ⇌ CO(2) + D-pantetheine 4'-phosphate | intracellular | 4.1.1.36 | PPCDC | -
MNXR1773_i: Dephospho-CoA nucleotidohydrolase | H2O + 3'-dephospho-CoA(2-) ⇌ 2 H(+) + AMP + D-pantetheine 4'-phosphate | intracellular | 3.6.1.9 | ENPP3 or ENPP1 or COASY | -
MNXR5843_i: ATP:pantothenate 4'-phosphotransferase | H(+) + D-pantetheine 4'-phosphate + ADP ⇌ pantetheine + ATP | intracellular | 2.7.1.33, 2.7.1.34 | PANK3 or PANK1 or PANK2 or PANK4 | -
MNXR4361_i: (R)-pantetheine amidohydrolase | pantetheine + H2O ⇌ cysteaminium + (R)-pantothenate | intracellular | 3.5.1.92 | VNN1 or VNN2 | -
MNXR4362_i: ATP:pantothenate 4'-phosphotransferase | H(+) + (R)-4'-phosphopantothenate + ADP ⇌ ATP + (R)-pantothenate | intracellular | 2.7.1.33 | PANK3 or PANK1 or PANK2 or PANK4 | -
MNXR4514_i: ATP:pantetheine-4'-phosphate adenylyltransferase | H(+) + ATP + D-pantetheine 4'-phosphate ⇌ diphosphate(3-) + 3'-dephospho-CoA(2-) | intracellular | 2.7.7.3 | COASY or ENPP3 or ENPP1 | -
MNXR1772_i: ATP:dephospho-CoA 3'-phosphotransferase | H(+) + CoA + ADP ⇌ ATP + 3'-dephospho-CoA(2-) | intracellular | 2.7.1.24 | COASY | -
MNXR4401_i: (R)-4'-Phosphopantothenate:L-cysteine ligase | H(+) + diphosphate(3-) + AMP + N-[(R)-4-phosphonatopantothenoyl]-L-cysteinate ⇌ ATP + (R)-4'-phosphopantothenate + L-cysteine zwitterion | intracellular | 6.3.2.5 | PPCS | -
MNXR4400_i: (R)-4'-Phosphopantothenate:L-cysteine ligase | (R)-4'-phosphopantothenate + L-cysteine zwitterion + CTP(3-) ⇌ H(+) + diphosphate(3-) + CMP + N-[(R)-4-phosphonatopantothenoyl]-L-cysteinate | intracellular | 6.3.2.5 | PPCS | -
MNXR15661_i: ATP:pantothenate 4'-phosphotransferase | H(+) + N-[(R)-4-phosphonatopantothenoyl]-L-cysteinate + ADP ⇌ ATP + N-[(R)-pantothenoyl]-L-cysteinate | intracellular | 2.7.1.33 | PANK3 or PANK1 or PANK2 or PANK4 | -
MNXR5810_i: 5,6-Dihydrouracil:NAD+ oxidoreductase | H(+) + NADH(2-) + uracil ⇌ 5,6-dihydrouracil + NAD(+) | intracellular | 1.3.1.1 | DPYD | -
MNXR32586_i: L-Valine:2-oxoglutarate aminotransferase | 3-methyl-2-oxobutanoate + L-glutamate ⇌ L-valine zwitterion + 2-oxoglutarate | intracellular | 2.6.1.42, 2.6.1.6 | BCAT1 or BCAT2 | -
MNXR35618_i: CoA:apo-[acyl-carrier-protein] pantetheinephosphotransferase | CoA + apo-[acyl-carrier protein] ⇌ adenosine 3',5'-bisphosphate + holo-[acyl-carrier protein] | intracellular | 2.7.8.-, 2.7.8.7 | AASDHPPT | -

Genes: DPYD, DPYS, UPB1, BCAT1, BCAT2, GAD1, GAD2, COASY, ENPP3, ENPP1, PANK3, PANK1, PANK2, PANK4, PPCDC, PPCS, VNN1, VNN2, AASDHPPT